# Amino sugar and nucleotide sugar metabolism - Streptomyces sp. N50
KEGG pathway strk00520
Organism: Streptomyces sp. N50 (Prokaryotes > Bacteria > Actinomycetota > Streptomyces)
Derived from the reference map by orthology, which does not show that the pathway is active here.
Only part of this genome's gene assignments is listed here.
Class: Metabolism > Glycan biosynthesis and metabolism

UDP-Glc biosynthesis, Glc => UDP-Glc (module M00549, complete in this genome):
(1) alpha-D-Glucose => alpha-D-Glucose 6-phosphate. ATP + alpha-D-Glucose <=> ADP + alpha-D-Glucose 6-phosphate (R01786, EC 2.7.1.2). Catalysed by glucokinase: R2B38_17560.
(2) alpha-D-Glucose 6-phosphate <=> D-Glucose 1-phosphate. D-Glucose 1-phosphate <=> alpha-D-Glucose 6-phosphate (R00959, EC 5.4.2.2). Catalysed by phosphoglucomutase: pgm (R2B38_41130).
(3) D-Glucose 1-phosphate <=> UDP-glucose. UTP + D-Glucose 1-phosphate <=> Diphosphate + UDP-glucose (R00289, EC 2.7.7.9). Catalysed by UTP--glucose-1-phosphate uridylyltransferase: galU (R2B38_04065), galU (R2B38_16400).

UDP-GlcNAc biosynthesis, prokaryotes, Fru-6P => UDP-GlcNAc (module M00909, complete in this genome):
(1) D-Fructose 6-phosphate => D-Glucosamine 6-phosphate. Reaction R00768.
(2) D-Glucosamine 6-phosphate <=> alpha-D-Glucosamine 1-phosphate. Reaction R02060.
(3) alpha-D-Glucosamine 1-phosphate => N-Acetyl-alpha-D-glucosamine 1-phosphate. Acetyl-CoA + alpha-D-Glucosamine 1-phosphate <=> CoA + N-Acetyl-alpha-D-glucosamine 1-phosphate (R05332, EC 2.3.1.157). Catalysed by bifunctional UDP-N-acetylglucosamine pyrophosphorylase / glucosamine-1-phosphate N-acetyltransferase: glmU (R2B38_15790).
(4) N-Acetyl-alpha-D-glucosamine 1-phosphate => UDP-N-acetyl-alpha-D-glucosamine. UTP + N-Acetyl-alpha-D-glucosamine 1-phosphate <=> Diphosphate + UDP-N-acetyl-alpha-D-glucosamine (R00416, EC 2.7.7.23). Catalysed by bifunctional UDP-N-acetylglucosamine pyrophosphorylase / glucosamine-1-phosphate N-acetyltransferase: glmU.

Further reactions:
* D-Mannose 1-phosphate <=> GDP-mannose. GTP + D-Mannose 1-phosphate <=> Diphosphate + GDP-mannose (R00885, EC 2.7.7.13). Catalysed by mannose-1-phosphate guanylyltransferase: R2B38_15165.
* alpha-D-Galactose => alpha-D-Galactose 1-phosphate. ATP + alpha-D-Galactose <=> ADP + alpha-D-Galactose 1-phosphate (R01092, EC 2.7.1.6). Catalysed by galactokinase: galK (R2B38_15870).
* UDP-glucose <=> UDP-alpha-D-galactose (R00291, EC 5.1.3.2). Catalysed by UDP-glucose 4-epimerase: galE (R2B38_15875).
* N-Acetyl-D-glucosamine 6-phosphate => D-Glucosamine 6-phosphate. N-Acetyl-D-glucosamine 6-phosphate + H2O <=> D-Glucosamine 6-phosphate + Acetate (R02059, EC 3.5.1.25). Catalysed by N-acetylglucosamine-6-phosphate deacetylase: nagA (R2B38_17565).
* N-Acetylmuramic acid 6-phosphate <=> N-Acetyl-D-glucosamine 6-phosphate. (R)-Lactate + N-Acetyl-D-glucosamine 6-phosphate <=> N-Acetylmuramic acid 6-phosphate + H2O (R08555, EC 4.2.1.126). Catalysed by N-acetylmuramic acid 6-phosphate etherase: murQ (R2B38_17445).
* alpha-D-Glucose 6-phosphate <=> beta-D-Fructose 6-phosphate (R02740, EC 5.3.1.9). Catalysed by glucose-6-phosphate isomerase: pgi (R2B38_08135), pgi (R2B38_35925).
* alpha-D-Glucose 6-phosphate <=> D-Fructose 6-phosphate (R13199, EC 5.3.1.9). Catalysed by glucose-6-phosphate isomerase: pgi.
* D-Glucose 1-phosphate <=> ADP-glucose. ATP + D-Glucose 1-phosphate <=> Diphosphate + ADP-glucose (R00948, EC 2.7.7.27). Catalysed by glucose-1-phosphate adenylyltransferase: glgC (R2B38_38310).
* D-Fructose => D-Fructose 6-phosphate. ATP + D-Fructose <=> ADP + D-Fructose 6-phosphate (R00760, EC 2.7.1.4). Catalysed by fructokinase: R2B38_08230.

Modules complete in this genome:
* UDP-Glc biosynthesis, Glc => UDP-Glc (M00549)
* UDP-Gal biosynthesis, Gal => UDP-Gal (M00554)
* UDP-GlcNAc biosynthesis, prokaryotes, Fru-6P => UDP-GlcNAc (M00909)
* UDP-MurNAc biosynthesis, Fru-6P => UDP-MurNAc (M00995)
* GDP-Man biosynthesis, Fru-6P => GDP-Man (M01000)
